A KEGG organism pathway
Organism: Clostridium intestinale (Prokaryotes > Bacteria > Clostridia > Clostridium)
Derived from the reference map by orthology, which does not show that the pathway is active here.
Only part of this genome's gene assignments is listed here. (part 2 of 4)

Reaction sequence 15
Step 4: dTDP-4-dehydro-beta-L-rhamnose <=> dTDP-L-rhamnose. dTDP-L-rhamnose + NADP+ <=> dTDP-4-dehydro-beta-L-rhamnose + NADPH + H+ (R02777, EC 1.1.1.133). Catalysed by dTDP-4-dehydrorhamnose reductase: rfbD (HZF06_18975).

Reaction sequence 16 (genes listed for only part of it)
Step 1: Chorismate <=> Anthranilate. Reaction R00985 or R00986.
Step 2: Anthranilate <=> N-(5-Phospho-D-ribosyl)anthranilate. N-(5-Phospho-D-ribosyl)anthranilate + Diphosphate <=> Anthranilate + 5-Phospho-alpha-D-ribose 1-diphosphate (R01073, EC 2.4.2.18). Catalysed by anthranilate phosphoribosyltransferase: trpD (HZF06_17195).
Step 3: N-(5-Phospho-D-ribosyl)anthranilate <=> 1-(2-Carboxyphenylamino)-1-deoxy-D-ribulose 5-phosphate. Reaction R03509.
Step 4: 1-(2-Carboxyphenylamino)-1-deoxy-D-ribulose 5-phosphate <=> Indoleglycerol phosphate. 1-(2-Carboxyphenylamino)-1-deoxy-D-ribulose 5-phosphate <=> Indoleglycerol phosphate + CO2 + H2O (R03508, EC 4.1.1.48). Catalysed by indole-3-glycerol phosphate synthase: trpC (HZF06_17190).
Step 5: Indoleglycerol phosphate <=> L-Tryptophan. L-Serine + Indoleglycerol phosphate <=> L-Tryptophan + D-Glyceraldehyde 3-phosphate + H2O (R02722, EC 4.2.1.20). Catalysed by tryptophan synthase alpha chain: HZF06_17175; tryptophan synthase beta chain: trpB (HZF06_17180); tryptophan synthase beta chain: HZF06_14130.

Reaction sequence 17 (genes listed for only part of it)
Step 1: Pantothenate <=> D-4'-Phosphopantothenate. Reaction R03018.
Step 2: D-4'-Phosphopantothenate <=> (R)-4'-Phosphopantothenoyl-L-cysteine. CTP + D-4'-Phosphopantothenate + L-Cysteine <=> CMP + Diphosphate + (R)-4'-Phosphopantothenoyl-L-cysteine (R04231, EC 6.3.2.5). Catalysed by phosphopantothenoylcysteine decarboxylase / phosphopantothenate---cysteine ligase: coaBC (HZF06_10385).
Step 3: (R)-4'-Phosphopantothenoyl-L-cysteine <=> Pantetheine 4'-phosphate. (R)-4'-Phosphopantothenoyl-L-cysteine <=> Pantetheine 4'-phosphate + CO2 (R03269, EC 4.1.1.36). Catalysed by phosphopantothenoylcysteine decarboxylase / phosphopantothenate---cysteine ligase: coaBC.
Step 4: Pantetheine 4'-phosphate <=> Dephospho-CoA. ATP + Pantetheine 4'-phosphate <=> Diphosphate + Dephospho-CoA (R03035, EC 2.7.7.3). Catalysed by pantetheine-phosphate adenylyltransferase: coaD (HZF06_10475).
Step 5: Dephospho-CoA <=> CoA. Reaction R00130.

Reaction sequence 18
Step 1: Carbamoyl phosphate + L-Ornithine <=> L-Citrulline. Carbamoyl phosphate + L-Ornithine <=> Orthophosphate + L-Citrulline (R01398, EC 2.1.3.3). Catalysed by ornithine carbamoyltransferase: argF (HZF06_04910).
Step 2: L-Citrulline + L-Aspartate <=> N-(L-Arginino)succinate. ATP + L-Citrulline + L-Aspartate <=> AMP + Diphosphate + N-(L-Arginino)succinate (R01954, EC 6.3.4.5). Catalysed by argininosuccinate synthase: HZF06_04940.
Step 3: N-(L-Arginino)succinate <=> L-Arginine + Fumarate. N-(L-Arginino)succinate <=> Fumarate + L-Arginine (R01086, EC 4.3.2.1). Catalysed by argininosuccinate lyase: argH (HZF06_04935).

Reaction sequence 19
Step 1: Siroheme <=> 12,18-Didecarboxysiroheme. Siroheme <=> 12,18-Didecarboxysiroheme + 2 CO2 (R12000, EC 4.1.1.111). Catalysed by siroheme decarboxylase: HZF06_08460.
Step 2: 12,18-Didecarboxysiroheme <=> Fe-coproporphyrin III (R12001). Catalysed by Fe-coproporphyrin III synthase: nirJ1 (HZF06_08445).
Step 3: Fe-coproporphyrin III <=> Heme. Fe-coproporphyrin III + 2 S-Adenosyl-L-methionine <=> Heme + 2 CO2 + 2 5'-Deoxyadenosine + 2 L-Methionine (R12002, EC 1.3.98.6). Catalysed by AdoMet-dependent heme synthase: nirJ2 (HZF06_08450).

Reaction sequence 20 (genes listed for only part of it)
Step 1: 5-(2-Hydroxyethyl)-4-methylthiazole <=> 4-Methyl-5-(2-phosphooxyethyl)thiazole. ATP + 5-(2-Hydroxyethyl)-4-methylthiazole <=> ADP + 4-Methyl-5-(2-phosphooxyethyl)thiazole (R04448, EC 2.7.1.50). Catalysed by hydroxyethylthiazole kinase: thiM (HZF06_17210).
Step 2: New starting compound: 4-Amino-5-hydroxymethyl-2-methylpyrimidine <=> 4-Amino-2-methyl-5-(phosphooxymethyl)pyrimidine. ATP + 4-Amino-5-hydroxymethyl-2-methylpyrimidine <=> ADP + 4-Amino-2-methyl-5-(phosphooxymethyl)pyrimidine (R03471, EC 2.7.1.49). Catalysed by hydroxymethylpyrimidine/phosphomethylpyrimidine kinase: thiD (HZF06_04995).
Step 3: 4-Amino-2-methyl-5-(phosphooxymethyl)pyrimidine <=> 4-Amino-5-hydroxymethyl-2-methylpyrimidine diphosphate. ATP + 4-Amino-2-methyl-5-(phosphooxymethyl)pyrimidine <=> ADP + 4-Amino-5-hydroxymethyl-2-methylpyrimidine diphosphate (R04509, EC 2.7.4.7). Catalysed by hydroxymethylpyrimidine/phosphomethylpyrimidine kinase: thiD.
Step 4: 4-Amino-5-hydroxymethyl-2-methylpyrimidine diphosphate + 4-Methyl-5-(2-phosphooxyethyl)thiazole <=> Thiamin monophosphate. Reaction R03223.

Reaction sequence 21 (genes listed for only part of it)
Step 1: L-Glutamate <=> L-Glutamyl 5-phosphate. ATP + L-Glutamate <=> ADP + L-Glutamyl 5-phosphate (R00239, EC 2.7.2.11). Catalysed by glutamate 5-kinase: proB (HZF06_22385).
Step 2: L-Glutamyl 5-phosphate <=> L-Glutamate 5-semialdehyde. Reaction R03313.
Step 3: L-Glutamate 5-semialdehyde <=> (S)-1-Pyrroline-5-carboxylate. L-Glutamate 5-semialdehyde <=> (S)-1-Pyrroline-5-carboxylate + H2O (R03314). Non-enzymatic.
Step 4: (S)-1-Pyrroline-5-carboxylate <=> L-Proline. L-Proline + NADP+ <=> (S)-1-Pyrroline-5-carboxylate + NADPH + H+ (R01251, EC 1.5.1.2). Catalysed by pyrroline-5-carboxylate reductase: proC (HZF06_22735).

Reaction sequence 22
Step 1: Acetyl-CoA <=> Acetyl phosphate. Acetyl-CoA + Orthophosphate <=> CoA + Acetyl phosphate (R00230, EC 2.3.1.8). Catalysed by phosphate acetyltransferase: pta (HZF06_10495), pta (HZF06_12400); putative phosphotransacetylase: HZF06_17660.
Step 2: Acetyl phosphate <=> Acetate. ATP + Acetate <=> ADP + Acetyl phosphate (R00315, EC 2.7.2.1). Catalysed by acetate kinase: HZF06_10500.

Reaction sequence 23 (genes listed for only part of it)
Step 1: beta-D-Glucose 6-phosphate <=> D-Glucono-1,5-lactone 6-phosphate. Reaction R02736 or R10907.
Step 2: D-Glucono-1,5-lactone 6-phosphate <=> 6-Phospho-D-gluconate. Reaction R02035.
Step 3: 6-Phospho-D-gluconate <=> D-Ribulose 5-phosphate. 6-Phospho-D-gluconate + NADP+ <=> D-Ribulose 5-phosphate + CO2 + NADPH + H+ (R01528, EC 1.1.1.44). Catalysed by 6-phosphogluconate dehydrogenase: gnd (HZF06_06850). Alternatively: 6-Phospho-D-gluconate + NAD+ <=> D-Ribulose 5-phosphate + CO2 + NADH + H+ (R10221, EC 1.1.1.343). Catalysed by 6-phosphogluconate dehydrogenase: gnd.
Step 4: D-Ribulose 5-phosphate <=> D-Xylulose 5-phosphate. Reaction R01529.
Step 5: From the product of step 3: D-Ribulose 5-phosphate <=> D-Ribose 5-phosphate. Reaction R01056 (rpiB), as in step 5 of reaction sequence 11.
Step 6: D-Ribose 5-phosphate + D-Xylulose 5-phosphate <=> Sedoheptulose 7-phosphate + D-Glyceraldehyde 3-phosphate. Reaction R01641 (HZF06_01655, tkt), as in step 3 of reaction sequence 11.
Step 7: Sedoheptulose 7-phosphate + D-Glyceraldehyde 3-phosphate <=> D-Erythrose 4-phosphate + D-Fructose 6-phosphate. Reaction R08575 (fsa), as in step 2 of reaction sequence 11.
Step 8: D-Erythrose 4-phosphate + D-Xylulose 5-phosphate <=> D-Fructose 6-phosphate + D-Glyceraldehyde 3-phosphate. Reaction R01067 (HZF06_01655, tkt), as in step 1 of reaction sequence 11.
Step 9: D-Fructose 6-phosphate <=> alpha-D-Glucose 6-phosphate. Reaction R13199 (HZF06_20030), as in step 2 of reaction sequence 5.
Step 10: alpha-D-Glucose 6-phosphate <=> beta-D-Glucose 6-phosphate (R02739, EC 5.3.1.9). Catalysed by glucose-6-phosphate isomerase: HZF06_20030.

Reaction sequence 24 (genes listed for only part of it)
Step 1: Uroporphyrinogen III <=> Precorrin 2. 2 S-Adenosyl-L-methionine + Uroporphyrinogen III <=> 2 S-Adenosyl-L-homocysteine + Precorrin 2 (R03194, EC 2.1.1.107). Catalysed by uroporphyrinogen III methyltransferase / synthase: cobA (HZF06_22985).
Step 2: Precorrin 2 <=> Sirohydrochlorin. Reaction R03947.
Step 3: Sirohydrochlorin <=> Cobalt-sirohydrochlorin. Reaction R05807.
Step 4: Cobalt-sirohydrochlorin <=> Cobalt-factor III. Reaction R05808.
Step 5: Cobalt-factor III <=> Cobalt-precorrin 4. S-Adenosyl-L-methionine + Cobalt-factor III + Reduced acceptor <=> S-Adenosyl-L-homocysteine + Cobalt-precorrin 4 + Acceptor (R11580, EC 2.1.1.272). Catalysed by precorrin-3B C17-methyltransferase / cobalt-factor III methyltransferase: cobJ (HZF06_22745).
Step 6: Cobalt-precorrin 4 <=> Cobalt-precorrin 5A. Cobalt-precorrin 4 + S-Adenosyl-L-methionine <=> Cobalt-precorrin 5A + S-Adenosyl-L-homocysteine (R05810, EC 2.1.1.271). Catalysed by precorrin-4/cobalt-precorrin-4 C11-methyltransferase: cobM (HZF06_22755).
Step 7: Cobalt-precorrin 5A <=> Cobalt-precorrin 5B. Cobalt-precorrin 5A + H2O <=> Cobalt-precorrin 5B + Acetaldehyde (R07772, EC 3.7.1.12). Catalysed by cobalt-precorrin 5A hydrolase: cbiG (HZF06_22750).
Step 8: Cobalt-precorrin 5B <=> Cobalt-precorrin 6. Cobalt-precorrin 5B + S-Adenosyl-L-methionine <=> Cobalt-precorrin 6 + S-Adenosyl-L-homocysteine (R07773, EC 2.1.1.195). Catalysed by cobalt-precorrin-5B (C1)-methyltransferase: cbiD (HZF06_22775).
Step 9: Cobalt-precorrin 6 <=> Cobalt-dihydro-precorrin 6. Reaction R05812.
Step 10: Cobalt-dihydro-precorrin 6 <=> Cobalt-precorrin 7. Cobalt-dihydro-precorrin 6 + S-Adenosyl-L-methionine <=> Cobalt-precorrin 7 + S-Adenosyl-L-homocysteine + CO2 (R07774, EC 2.1.1.196). Catalysed by cobalt-precorrin-6B (C15)-methyltransferase: cbiT (HZF06_22765).
Step 11: Cobalt-precorrin 7 <=> Cobalt-precorrin 8. Cobalt-precorrin 7 + S-Adenosyl-L-methionine <=> Cobalt-precorrin 8 + S-Adenosyl-L-homocysteine (R07775, EC 2.1.1.289). Catalysed by cobalt-precorrin-7 (C5)-methyltransferase: cbiE (HZF06_22770).
Step 12: Cobalt-precorrin 8 <=> Cobyrinate. Reaction R05814.
Step 13: Cobyrinate <=> Cob(II)yrinate a,c diamide. Cobyrinate + 2 L-Glutamine + 2 ATP + 2 H2O <=> Cob(II)yrinate a,c diamide + 2 L-Glutamate + 2 ADP + 2 Orthophosphate (R05815, EC 6.3.5.11). Catalysed by cobyrinic acid a,c-diamide synthase: HZF06_22785.

Reaction sequence 25
Step 1: Uracil <=> 5,6-Dihydrouracil. 5,6-Dihydrouracil + NAD+ <=> Uracil + NADH + H+ (R00977, EC 1.3.1.1). Catalysed by dihydropyrimidine dehydrogenase (NAD+) subunit PreA: preA (HZF06_13715).
Step 2: 5,6-Dihydrouracil <=> 3-Ureidopropionate. 5,6-Dihydrouracil + H2O <=> 3-Ureidopropionate (R02269, EC 3.5.2.2). Catalysed by dihydropyrimidinase: hydA (HZF06_02220), hydA (HZF06_13720).
Step 3: 3-Ureidopropionate <=> beta-Alanine. 3-Ureidopropionate + H2O <=> beta-Alanine + CO2 + Ammonia (R00905, EC 3.5.1.6). Catalysed by beta-ureidopropionase / N-carbamoyl-L-amino-acid hydrolase: HZF06_13710.
Step 4: New starting compound: Thymine <=> (R)-5,6-Dihydrothymine. (R)-5,6-Dihydrothymine + NAD+ <=> Thymine + NADH + H+ (R11026, EC 1.3.1.1). Catalysed by dihydropyrimidine dehydrogenase (NAD+) subunit PreA: preA.
Step 5: (R)-5,6-Dihydrothymine <=> (R)-3-Ureidoisobutyrate. (R)-5,6-Dihydrothymine + H2O <=> (R)-3-Ureidoisobutyrate (R03055, EC 3.5.2.2). Catalysed by dihydropyrimidinase: hydA.
Step 6: (R)-3-Ureidoisobutyrate <=> (R)-3-Amino-2-methylpropanoate. (R)-3-Ureidoisobutyrate + H2O <=> (R)-3-Amino-2-methylpropanoate + CO2 + Ammonia (R04666, EC 3.5.1.6). Catalysed by beta-ureidopropionase / N-carbamoyl-L-amino-acid hydrolase: HZF06_13710.

Reaction sequence 26 (genes listed for only part of it)
Step 1: L-Aspartate <=> 4-Phospho-L-aspartate. Reaction R00480 (dapG), as in step 1 of reaction sequence 6.
Step 2: 4-Phospho-L-aspartate <=> L-Aspartate 4-semialdehyde. Reaction R02291 (HZF06_14870), as in step 2 of reaction sequence 6.
Step 3: L-Aspartate 4-semialdehyde <=> (2S,4S)-4-Hydroxy-2,3,4,5-tetrahydrodipicolinate. L-Aspartate 4-semialdehyde + Pyruvate <=> (2S,4S)-4-Hydroxy-2,3,4,5-tetrahydrodipicolinate + H2O (R10147, EC 4.3.3.7). Catalysed by 4-hydroxy-tetrahydrodipicolinate synthase: dapA (HZF06_04055).
Step 4: (2S,4S)-4-Hydroxy-2,3,4,5-tetrahydrodipicolinate <=> 2,3,4,5-Tetrahydrodipicolinate. Reaction R04198 or R04199.
Step 5: 2,3,4,5-Tetrahydrodipicolinate <=> N-Succinyl-2-L-amino-6-oxoheptanedioate. Succinyl-CoA + 2,3,4,5-Tetrahydrodipicolinate + H2O <=> CoA + N-Succinyl-2-L-amino-6-oxoheptanedioate (R04365, EC 2.3.1.117). Catalysed by 2,3,4,5-tetrahydropyridine-2,6-dicarboxylate N-succinyltransferase: dapD (HZF06_14920).
Step 6: N-Succinyl-2-L-amino-6-oxoheptanedioate <=> N-Succinyl-LL-2,6-diaminoheptanedioate. N-Succinyl-LL-2,6-diaminoheptanedioate + 2-Oxoglutarate <=> N-Succinyl-2-L-amino-6-oxoheptanedioate + L-Glutamate (R04475, EC 2.6.1.17). Catalysed by acetylornithine/N-succinyldiaminopimelate aminotransferase: HZF06_23540.
Step 7: N-Succinyl-LL-2,6-diaminoheptanedioate <=> LL-2,6-Diaminoheptanedioate. Reaction R02734.
Step 8: LL-2,6-Diaminoheptanedioate <=> meso-2,6-Diaminoheptanedioate. Reaction R02735.
Step 9: meso-2,6-Diaminoheptanedioate <=> L-Lysine. meso-2,6-Diaminoheptanedioate <=> L-Lysine + CO2 (R00451, EC 4.1.1.20). Catalysed by diaminopimelate decarboxylase: lysA (HZF06_04390).

Reaction sequence 27 (genes listed for only part of it)
Step 1: Malonyl-[acyl-carrier protein] <=> Malonyl-[acp] methyl ester. Reaction R09543.
Step 2: Malonyl-[acp] methyl ester <=> 3-Ketoglutaryl-[acp] methyl ester. Malonyl-[acp] methyl ester + Malonyl-[acyl-carrier protein] <=> 3-Ketoglutaryl-[acp] methyl ester + CO2 + Acyl-carrier protein (R10115, EC 2.3.1.179). Catalysed by 3-oxoacyl-[acyl-carrier-protein] synthase II: fabF.
Step 3: 3-Ketoglutaryl-[acp] methyl ester <=> 3-Hydroxyglutaryl-[acp] methyl ester. 3-Ketoglutaryl-[acp] methyl ester + NADPH + H+ <=> 3-Hydroxyglutaryl-[acp] methyl ester + NADP+ (R10116, EC 1.1.1.100). Catalysed by 3-oxoacyl-[acyl-carrier protein] reductase: fabG, HZF06_15010, HZF06_15600.
Step 4: 3-Hydroxyglutaryl-[acp] methyl ester <=> Enoylglutaryl-[acp] methyl ester. 3-Hydroxyglutaryl-[acp] methyl ester <=> Enoylglutaryl-[acp] methyl ester + H2O (R10117, EC 4.2.1.59). Catalysed by 3-hydroxyacyl-[acyl-carrier-protein] dehydratase: fabZ.
Step 5: Enoylglutaryl-[acp] methyl ester <=> Glutaryl-[acp] methyl ester. Reaction R10118.
Step 6: Glutaryl-[acp] methyl ester <=> 3-Ketopimeloyl-[acp] methyl ester. Glutaryl-[acp] methyl ester + Malonyl-[acyl-carrier protein] <=> 3-Ketopimeloyl-[acp] methyl ester + CO2 + Acyl-carrier protein (R10119, EC 2.3.1.179). Catalysed by 3-oxoacyl-[acyl-carrier-protein] synthase II: fabF.
Step 7: 3-Ketopimeloyl-[acp] methyl ester <=> 3-Hydroxypimeloyl-[acp] methyl ester. 3-Ketopimeloyl-[acp] methyl ester + NADPH + H+ <=> 3-Hydroxypimeloyl-[acp] methyl ester + NADP+ (R10120, EC 1.1.1.100). Catalysed by 3-oxoacyl-[acyl-carrier protein] reductase: fabG, HZF06_15010, HZF06_15600.
Step 8: 3-Hydroxypimeloyl-[acp] methyl ester <=> Enoylpimeloyl-[acp] methyl ester. 3-Hydroxypimeloyl-[acp] methyl ester <=> Enoylpimeloyl-[acp] methyl ester + H2O (R10121, EC 4.2.1.59). Catalysed by 3-hydroxyacyl-[acyl-carrier-protein] dehydratase: fabZ.
Step 9: Enoylpimeloyl-[acp] methyl ester <=> Pimeloyl-[acyl-carrier protein] methyl ester. Reaction R10122.
Step 10: Pimeloyl-[acyl-carrier protein] methyl ester <=> Pimeloyl-[acyl-carrier protein]. Reaction R09725.

Reaction sequence 28 (genes listed for only part of it)
Step 1: Ammonia <=> L-Glutamine. ATP + L-Glutamate + Ammonia <=> ADP + Orthophosphate + L-Glutamine (R00253, EC 6.3.1.2). Catalysed by glutamine synthetase: glnA (HZF06_00980), HZF06_07620.
Step 2: L-Glutamine <=> Carbamoyl phosphate. 2 ATP + L-Glutamine + HCO3- + H2O <=> 2 ADP + Orthophosphate + L-Glutamate + Carbamoyl phosphate (R00575, EC 6.3.5.5). Catalysed by carbamoyl-phosphate synthase large subunit: carB (HZF06_22330); carbamoyl-phosphate synthase small subunit: carA (HZF06_22335).
Step 3: Carbamoyl phosphate <=> L-Citrulline. Reaction R01398 (argF), as in step 1 of reaction sequence 18.
Step 4: L-Citrulline <=> N-(L-Arginino)succinate. Reaction R01954 (HZF06_04940), as in step 2 of reaction sequence 18.
Step 5: N-(L-Arginino)succinate <=> L-Arginine. Reaction R01086 (argH), as in step 3 of reaction sequence 18.
Step 6: L-Arginine <=> CO2 + Ammonia. Reaction R13308.

Reaction sequence 29 (genes listed for only part of it)
Step 1: ADP <=> dADP. Reaction R02017.
Step 2: dADP <=> dATP. ATP + dADP <=> ADP + dATP (R01137, EC 2.7.4.6). Catalysed by nucleoside-diphosphate kinase: ndk.
Step 3: New starting compound: GDP <=> dGDP. Reaction R02019.
Step 4: dGDP <=> dGTP. ATP + dGDP <=> ADP + dGTP (R01857, EC 2.7.4.6). Catalysed by nucleoside-diphosphate kinase: ndk.
Step 5: New starting compound: CDP <=> dCDP. Reaction R02024.
Step 6: dCDP <=> dCTP. ATP + dCDP <=> ADP + dCTP (R02326, EC 2.7.4.6). Catalysed by nucleoside-diphosphate kinase: ndk.
Step 7: New starting compound: UDP <=> dUDP. Reaction R02018.
Step 8: dUDP <=> dUTP. ATP + dUDP <=> ADP + dUTP (R02331, EC 2.7.4.6). Catalysed by nucleoside-diphosphate kinase: ndk.

Reaction sequence 30 (genes listed for only part of it)
Step 1: D-Glucuronate <=> D-Fructuronate (R01482, EC 5.3.1.12). Catalysed by glucuronate isomerase: uxaC (HZF06_03635).
Step 2: D-Fructuronate <=> D-Mannonate. Reaction R02454.
Step 3: D-Mannonate <=> 2-Dehydro-3-deoxy-D-gluconate. D-Mannonate <=> 2-Dehydro-3-deoxy-D-gluconate + H2O (R05606, EC 4.2.1.8). Catalysed by mannonate dehydratase: uxuA (HZF06_03630), uxuA (HZF06_06890), uxuA (HZF06_23205).
Step 4: 2-Dehydro-3-deoxy-D-gluconate <=> 2-Dehydro-3-deoxy-6-phospho-D-gluconate. ATP + 2-Dehydro-3-deoxy-D-gluconate <=> ADP + 2-Dehydro-3-deoxy-6-phospho-D-gluconate (R01541, EC 2.7.1.45). Catalysed by 2-dehydro-3-deoxygluconokinase: HZF06_03490, HZF06_03655, HZF06_23220.
Step 5: 2-Dehydro-3-deoxy-6-phospho-D-gluconate <=> Pyruvate + D-Glyceraldehyde 3-phosphate. 2-Dehydro-3-deoxy-6-phospho-D-gluconate <=> D-Glyceraldehyde 3-phosphate + Pyruvate (R05605, EC 4.1.2.14). Catalysed by 2-dehydro-3-deoxyphosphogluconate aldolase / (4S)-4-hydroxy-2-oxoglutarate aldolase: eda (HZF06_06895), HZF06_07270.

Reaction sequence 31 (genes listed for only part of it)
Step 1: Acetyl-CoA <=> Acetoacetyl-CoA. 2 Acetyl-CoA <=> CoA + Acetoacetyl-CoA (R00238, EC 2.3.1.9). Catalysed by acetyl-CoA C-acetyltransferase: HZF06_18295, HZF06_19525.
Step 2: Acetoacetyl-CoA + Acetyl-CoA <=> (S)-3-Hydroxy-3-methylglutaryl-CoA. Reaction R01978.
Step 3: (S)-3-Hydroxy-3-methylglutaryl-CoA <=> (R)-Mevalonate. Reaction R02082.
Step 4: (R)-Mevalonate <=> (R)-5-Phosphomevalonate. ATP + (R)-Mevalonate <=> ADP + (R)-5-Phosphomevalonate (R02245, EC 2.7.1.36). Catalysed by mevalonate kinase: mvk (HZF06_13855).
Step 5: (R)-5-Phosphomevalonate <=> (R)-5-Diphosphomevalonate. ATP + (R)-5-Phosphomevalonate <=> ADP + (R)-5-Diphosphomevalonate (R03245, EC 2.7.4.2). Catalysed by phosphomevalonate kinase: HZF06_13835.
Step 6: (R)-5-Diphosphomevalonate <=> Isopentenyl diphosphate. ATP + (R)-5-Diphosphomevalonate <=> ADP + Orthophosphate + Isopentenyl diphosphate + CO2 (R01121, EC 4.1.1.33). Catalysed by diphosphomevalonate decarboxylase: mvaD (HZF06_13850).
Step 7: Isopentenyl diphosphate <=> Dimethylallyl diphosphate. Reaction R01123.

Reaction sequence 32 (genes listed for only part of it)
Step 1: L-Glutamyl-tRNA(Glu) <=> (S)-4-Amino-5-oxopentanoate. Reaction R04109.
Step 2: (S)-4-Amino-5-oxopentanoate <=> 5-Aminolevulinate. Reaction R02272.
Step 3: 5-Aminolevulinate <=> Porphobilinogen. 2 5-Aminolevulinate <=> Porphobilinogen + 2 H2O (R00036, EC 4.2.1.24). Catalysed by porphobilinogen synthase: hemB (HZF06_22980).
Step 4: Porphobilinogen <=> Hydroxymethylbilane. 4 Porphobilinogen + H2O <=> Hydroxymethylbilane + 4 Ammonia (R00084, EC 2.5.1.61). Catalysed by hydroxymethylbilane synthase: hemC (HZF06_22990).
Step 5: Hydroxymethylbilane <=> Uroporphyrinogen III. Hydroxymethylbilane <=> Uroporphyrinogen III + H2O (R03165, EC 4.2.1.75). Catalysed by uroporphyrinogen III methyltransferase / synthase: cobA.
Step 6: Uroporphyrinogen III <=> Precorrin 2. Reaction R03194 (cobA), as in step 1 of reaction sequence 24.
Step 7: Precorrin 2 <=> Sirohydrochlorin. Reaction R03947.
Step 8: Sirohydrochlorin <=> Siroheme. Reaction R02864.

Reaction sequence 33 (genes listed for only part of it)
Step 1: AMP <=> IMP. Reaction R00181.
Step 2: IMP <=> Inosine. IMP + H2O <=> Inosine + Orthophosphate (R01126, EC 3.1.3.5). Catalysed by 2',3'-cyclic-nucleotide 2'-phosphodiesterase / 3'-nucleotidase / 5'-nucleotidase: HZF06_17410.
Step 3: From the substrate of step 1: AMP <=> Adenosine. AMP + H2O <=> Adenosine + Orthophosphate (R00183, EC 3.1.3.5). Catalysed by 2',3'-cyclic-nucleotide 2'-phosphodiesterase / 3'-nucleotidase / 5'-nucleotidase: HZF06_17410.
Step 4: Adenosine <=> Inosine. Adenosine + H2O <=> Inosine + Ammonia (R01560, EC 3.5.4.4). Catalysed by adenosine deaminase: HZF06_05515; purine-nucleoside/S-methyl-5'-thioadenosine phosphorylase / adenosine deaminase: pgeF (HZF06_09955).
Step 5: Inosine <=> Hypoxanthine. Inosine + Orthophosphate <=> Hypoxanthine + alpha-D-Ribose 1-phosphate (R01863, EC 2.4.2.1). Catalysed by purine-nucleoside/S-methyl-5'-thioadenosine phosphorylase / adenosine deaminase: pgeF.
Step 6: Hypoxanthine <=> Xanthine. Reaction R01768 or R01769.
Step 7: Xanthine <=> Urate. Reaction R02103 or R02107.

Reaction sequence 34 (genes listed for only part of it)
Step 1: D-Glucose 1-phosphate <=> CDP-glucose. CTP + D-Glucose 1-phosphate <=> Diphosphate + CDP-glucose (R00956, EC 2.7.7.33). Catalysed by glucose-1-phosphate cytidylyltransferase: rfbF (HZF06_18880).
Step 2: CDP-glucose <=> CDP-4-dehydro-6-deoxy-D-glucose. CDP-glucose <=> CDP-4-dehydro-6-deoxy-D-glucose + H2O (R02426, EC 4.2.1.45). Catalysed by CDP-glucose 4,6-dehydratase: rfbG (HZF06_18865).
Step 3: CDP-4-dehydro-6-deoxy-D-glucose <=> CDP-4-dehydro-3,6-dideoxy-D-glucose. CDP-4-dehydro-3,6-dideoxy-D-glucose + NAD+ + H2O <=> CDP-4-dehydro-6-deoxy-D-glucose + NADH + H+ (R03391, EC 1.17.1.1). Catalysed by CDP-4-dehydro-6-deoxyglucose reductase, E1: rfbH (HZF06_18860). Alternatively: CDP-4-dehydro-3,6-dideoxy-D-glucose + NADP+ + H2O <=> CDP-4-dehydro-6-deoxy-D-glucose + NADPH + H+ (R03392, EC 1.17.1.1). Catalysed by CDP-4-dehydro-6-deoxyglucose reductase, E1: rfbH.
Step 4: CDP-4-dehydro-3,6-dideoxy-D-glucose <=> CDP-abequose. Reaction R08711.

Reaction sequence 35
Step 1: Dimethylallyl diphosphate + Isopentenyl diphosphate <=> Geranyl diphosphate. Dimethylallyl diphosphate + Isopentenyl diphosphate <=> Diphosphate + Geranyl diphosphate (R01658, EC 2.5.1.1). Catalysed by geranylgeranyl diphosphate synthase, type II: HZF06_14470.
Step 2: Geranyl diphosphate + Isopentenyl diphosphate <=> trans,trans-Farnesyl diphosphate. Geranyl diphosphate + Isopentenyl diphosphate <=> Diphosphate + trans,trans-Farnesyl diphosphate (R02003, EC 2.5.1.10). Catalysed by geranylgeranyl diphosphate synthase, type II: HZF06_14470.
Step 3: trans,trans-Farnesyl diphosphate + Isopentenyl diphosphate <=> Geranylgeranyl diphosphate. trans,trans-Farnesyl diphosphate + Isopentenyl diphosphate <=> Diphosphate + Geranylgeranyl diphosphate (R02061, EC 2.5.1.29). Catalysed by geranylgeranyl diphosphate synthase, type II: HZF06_14470.

Reaction sequence 36 (genes listed for only part of it)
Step 1: L-Aspartate <=> Iminoaspartate. Reaction R00481 or R07410 or R07407.
Step 2: Iminoaspartate <=> Quinolinate. Quinolinate + 2 H2O + Orthophosphate <=> Iminoaspartate + Glycerone phosphate (R04292, EC 2.5.1.72). Catalysed by quinolinate synthase: nadA (HZF06_16630).
Step 3: Quinolinate <=> Nicotinate D-ribonucleotide. Nicotinate D-ribonucleotide + Diphosphate + CO2 <=> Quinolinate + 5-Phospho-alpha-D-ribose 1-diphosphate (R03348, EC 2.4.2.19). Catalysed by nicotinate-nucleotide pyrophosphorylase (carboxylating): nadC (HZF06_16640).
Step 4: Nicotinate D-ribonucleotide <=> Deamino-NAD+. Reaction R03005.
Step 5: Deamino-NAD+ <=> NAD+. ATP + Deamino-NAD+ + Ammonia <=> AMP + Diphosphate + NAD+ (R00189, EC 6.3.1.5). Catalysed by NAD+ synthase: nadE (HZF06_05850).

Reaction sequence 37 (genes listed for only part of it)
Step 1: Pyruvate <=> (R)-2-Methylmalate. Reaction R07399.
Step 2: (R)-2-Methylmalate <=> 2-Methylmaleate. (R)-2-Methylmalate <=> 2-Methylmaleate + H2O (R03896, EC 4.2.1.35). Catalysed by 3-isopropylmalate/(R)-2-methylmalate dehydratase large subunit: leuC; 3-isopropylmalate/(R)-2-methylmalate dehydratase small subunit: leuD.
Step 3: 2-Methylmaleate <=> D-erythro-3-Methylmalate. 2-Methylmaleate + H2O <=> D-erythro-3-Methylmalate (R03898, EC 4.2.1.35). Catalysed by 3-isopropylmalate/(R)-2-methylmalate dehydratase large subunit: leuC; 3-isopropylmalate/(R)-2-methylmalate dehydratase small subunit: leuD.
Step 4: D-erythro-3-Methylmalate <=> 2-Oxobutanoate. 2-Oxobutanoate + CO2 + NADH + H+ <=> D-erythro-3-Methylmalate + NAD+ (R00994, EC 1.1.1.85). Catalysed by 3-isopropylmalate dehydrogenase: leuB.

Reaction sequence 38 (genes listed for only part of it)
Step 1: GMP <=> Guanosine. GMP + H2O <=> Guanosine + Orthophosphate (R01227, EC 3.1.3.5). Catalysed by 2',3'-cyclic-nucleotide 2'-phosphodiesterase / 3'-nucleotidase / 5'-nucleotidase: HZF06_17410.
Step 2: Guanosine <=> Guanine. Guanosine + Orthophosphate <=> Guanine + alpha-D-Ribose 1-phosphate (R02147, EC 2.4.2.1). Catalysed by purine-nucleoside/S-methyl-5'-thioadenosine phosphorylase / adenosine deaminase: pgeF.
Step 3: Guanine <=> Xanthine. Guanine + H2O <=> Xanthine + Ammonia (R01676, EC 3.5.4.3). Catalysed by guanine deaminase: guaD (HZF06_17525).
Step 4: Xanthine <=> Urate. Reaction R02103 or R02107.

Reaction sequence 39 (genes listed for only part of it)
Step 1: 3-Phospho-D-glycerate <=> 3-Phosphonooxypyruvate. 3-Phospho-D-glycerate + NAD+ <=> 3-Phosphonooxypyruvate + NADH + H+ (R01513, EC 1.1.1.95). Catalysed by D-3-phosphoglycerate dehydrogenase / 2-oxoglutarate reductase: HZF06_00680.
Step 2: 3-Phosphonooxypyruvate <=> O-Phospho-L-serine. O-Phospho-L-serine + 2-Oxoglutarate <=> 3-Phosphonooxypyruvate + L-Glutamate (R04173, EC 2.6.1.52). Catalysed by phosphoserine aminotransferase: serC (HZF06_00675).
Step 3: O-Phospho-L-serine <=> L-Serine. Reaction R00582.

Reaction sequence 40 (genes listed for only part of it)
Step 1: Phosphoenolpyruvate <=> Oxaloacetate. Orthophosphate + Oxaloacetate <=> H2O + Phosphoenolpyruvate + CO2 (R00345, EC 4.1.1.31). Catalysed by phosphoenolpyruvate carboxylase: HZF06_22145.
Step 2: Oxaloacetate <=> (S)-Malate. Reaction R00343.
Step 3: (S)-Malate <=> Pyruvate + CO2. Reaction R00216.
Step 4: Pyruvate <=> Phosphoenolpyruvate. ATP + Pyruvate + Orthophosphate <=> AMP + Phosphoenolpyruvate + Diphosphate (R00206, EC 2.7.9.1). Catalysed by pyruvate, orthophosphate dikinase: HZF06_16395.

Further reactions
  Hexanoyl-CoA <=> trans-Hex-2-enoyl-CoA. Hexanoyl-CoA + FAD <=> trans-Hex-2-enoyl-CoA + FADH2 (R04751, EC 1.3.8.1). Catalysed by butyryl-CoA dehydrogenase: HZF06_09780, HZF06_20390.
  3-Oxohexanoyl-CoA <=> Butanoyl-CoA + Acetyl-CoA. Acetyl-CoA + Butanoyl-CoA <=> CoA + 3-Oxohexanoyl-CoA (R01177, EC 2.3.1.9). Catalysed by acetyl-CoA C-acetyltransferase: HZF06_18295, HZF06_19525.
  Butanoyl-CoA <=> Crotonoyl-CoA. Butanoyl-CoA + FAD <=> FADH2 + Crotonoyl-CoA (R01175, EC 1.3.8.1). Catalysed by butyryl-CoA dehydrogenase: HZF06_09780, HZF06_20390.
  Crotonoyl-CoA <=> (S)-3-Hydroxybutanoyl-CoA. (S)-3-Hydroxybutanoyl-CoA <=> Crotonoyl-CoA + H2O (R03026, EC 4.2.1.150). Catalysed by short-chain-enoyl-CoA hydratase: HZF06_20395.
  Fumarate <=> (S)-Malate. (S)-Malate <=> Fumarate + H2O (R01082, EC 4.2.1.2). Catalysed by fumarate hydratase subunit alpha: HZF06_21100; fumarate hydratase subunit beta: HZF06_21095.
  Acetaldehyde <=> Acetyl-CoA. Acetaldehyde + CoA + NAD+ <=> Acetyl-CoA + NADH + H+ (R00228, EC 1.2.1.10). Catalysed by acetaldehyde dehydrogenase / alcohol dehydrogenase: adhE (HZF06_01645), adhE (HZF06_05335).
  Acetyl-CoA <=> Pyruvate. 2 Reduced ferredoxin + Acetyl-CoA + CO2 + 2 H+ <=> 2 Oxidized ferredoxin + Pyruvate + CoA (R01196, EC 1.2.7.1, 1.2.7.11). Catalysed by 2-oxoglutarate/2-oxoacid ferredoxin oxidoreductase subunit alpha: HZF06_15590; 2-oxoglutarate/2-oxoacid ferredoxin oxidoreductase subunit beta: HZF06_15585; pyruvate-ferredoxin/flavodoxin oxidoreductase: nifJ (HZF06_03915), nifJ (HZF06_05300), nifJ (HZF06_22265).
  Acetyl-CoA <=> Pyruvate. Pyruvate + CoA + Oxidized flavodoxin <=> Acetyl-CoA + CO2 + Reduced flavodoxin (R10866, EC 1.2.8.1). Catalysed by pyruvate-ferredoxin/flavodoxin oxidoreductase: nifJ.
  Pyruvate <=> Oxaloacetate. ATP + Pyruvate + HCO3- <=> ADP + Orthophosphate + Oxaloacetate (R00344, EC 6.4.1.1). Catalysed by pyruvate carboxylase: HZF06_15885.
  Succinyl-CoA <=> 2-Oxoglutarate. 2 Reduced ferredoxin + Succinyl-CoA + CO2 + 2 H+ <=> 2 Oxidized ferredoxin + 2-Oxoglutarate + CoA (R01197, EC 1.2.7.11, 1.2.7.3). Catalysed by 2-oxoglutarate/2-oxoacid ferredoxin oxidoreductase subunit alpha: HZF06_15590; 2-oxoglutarate/2-oxoacid ferredoxin oxidoreductase subunit beta: HZF06_15585.
  2-Oxoglutarate + Acetyl-CoA <=> (R)-2-Hydroxybutane-1,2,4-tricarboxylate. Acetyl-CoA + H2O + 2-Oxoglutarate <=> (R)-2-Hydroxybutane-1,2,4-tricarboxylate + CoA (R00271, EC 2.3.3.14). Catalysed by homocitrate synthase NifV: HZF06_02710, HZF06_02715, nifV (HZF06_21910).
  (R)-3-Hydroxybutanoyl-CoA <=> Crotonoyl-CoA. (R)-3-Hydroxybutanoyl-CoA <=> Crotonoyl-CoA + H2O (R03027, EC 4.2.1.55). Catalysed by 3-hydroxybutyryl-CoA dehydratase: HZF06_12405, HZF06_22530.
  2-Oxoglutarate <=> L-Glutamate. L-Glutamate + NADP+ + H2O <=> 2-Oxoglutarate + Ammonia + NADPH + H+ (R00248, EC 1.4.1.13, 1.4.1.4). Catalysed by glutamate dehydrogenase (NADP+): gdhA (HZF06_05245); glutamate synthase (NADPH) small chain: HZF06_00995, gltA (HZF06_20305), HZF06_22585, gltA (HZF06_23280).
  GTP <=> Formamidopyrimidine nucleoside triphosphate. GTP + H2O <=> Formamidopyrimidine nucleoside triphosphate (R00428, EC 3.5.4.16). Catalysed by GTP cyclohydrolase IA: folE (HZF06_06295).
  Formamidopyrimidine nucleoside triphosphate <=> 2,5-Diaminopyrimidine nucleoside triphosphate. Formamidopyrimidine nucleoside triphosphate + H2O <=> 2,5-Diaminopyrimidine nucleoside triphosphate + Formate (R05046, EC 3.5.4.16). Catalysed by GTP cyclohydrolase IA: folE.
  2,5-Diaminopyrimidine nucleoside triphosphate <=> 2,5-Diamino-6-(5'-triphosphoryl-3',4'-trihydroxy-2'-oxopentyl)-amino-4-oxopyrimidine (R05048, EC 3.5.4.16). Catalysed by GTP cyclohydrolase IA: folE.
  2,5-Diamino-6-(5'-triphosphoryl-3',4'-trihydroxy-2'-oxopentyl)-amino-4-oxopyrimidine <=> 7,8-Dihydroneopterin 3'-triphosphate. 7,8-Dihydroneopterin 3'-triphosphate + H2O <=> 2,5-Diamino-6-(5'-triphosphoryl-3',4'-trihydroxy-2'-oxopentyl)-amino-4-oxopyrimidine (R04639, EC 3.5.4.16). Catalysed by GTP cyclohydrolase IA: folE.
  7,8-Dihydroneopterin <=> 6-(Hydroxymethyl)-7,8-dihydropterin. 7,8-Dihydroneopterin <=> Glycolaldehyde + 6-(Hydroxymethyl)-7,8-dihydropterin (R03504, EC 4.1.2.25). Catalysed by dihydroneopterin aldolase / 2-amino-4-hydroxy-6-hydroxymethyldihydropteridine diphosphokinase: folK (HZF06_06310).

This pathway is Metabolic pathways - Clostridium intestinale.
KEGG pathway cint01100
